SRR9205920.asm1 (Gibbons-Lab/2021_microbiome_course_data): Folate Metabolism
Organism: an organism or community that the file does not name
19 reactions and 20 genes.
The model file names no subsystems; reactions are grouped by the subsystem or pathway that their identifiers have in BiGG, VMH, KEGG or MetaCyc, so a group may be only a fragment of its pathway.

1. Alkaline phosphatase  Dihydroneopterin, EC 3.1.3.1
   2-Amino-4-hydroxy-6-(erythro-1,2,3-trihydroxypropyl)dihydropteridine triphosphate + 3 H2O => Dihydroneopterin + 2 H+ + 3 Phosphate  (cytosol)
   Genes: k141_27_11
   KEGG R04620; MetaNetX MNXR139295

2. Folate reductase, EC 1.5.1.3
   Folate + NADPH + H+ => 7,8-Dihydrofolate + NADP+  (cytosol)
   Genes: k141_30_31
   Rhea 31103, 31104; KEGG R02236; MetaNetX MNXR97400

3. Formimidoyltransferase cyclodeaminase reversible, EC 4.3.1.4
   5-Formiminotetrahydrofolate + 2 H+ => 5,10-Methenyltetrahydrofolate + Ammonium  (cytosol)
   Genes: k141_92_3 or k141_92_5
   Rhea 22736, 22737; KEGG R02302; MetaNetX MNXR99667

4. Methenyltetrahydrofolate cyclohydrolase, EC 1.5.1.15, 3.5.4.9
   H2O + 5,10-Methenyltetrahydrofolate <=> 10-Formyltetrahydrofolate + H+  (cytosol)
   Genes: k141_199_3 or k141_70_24 or k141_92_3
   Rhea 23700, 23701; KEGG R01655; MetaNetX MNXR101748

5. Formyltetrahydrofolate deformylase, EC 3.5.1.10
   10-Formyltetrahydrofolate + H2O => Formate + H+ + 5,6,7,8-Tetrahydrofolate  (cytosol)
   Genes: k141_21_68
   Rhea 19833, 19834; KEGG R00944; MetaNetX MNXR99669

6. Formate-tetrahydrofolate ligase, EC 6.3.4.3
   ATP + Formate + 5,6,7,8-Tetrahydrofolate => 10-Formyltetrahydrofolate + ADP + Phosphate  (cytosol)
   Genes: k141_199_3 or k141_70_24
   Rhea 20221, 20222; KEGG R00943; MetaNetX MNXR99672

7. Glycine Cleavage System, EC 1.4.4.2, 1.8.1.4, 2.1.2.10
   Glycine + NAD+ + 5,6,7,8-Tetrahydrofolate => CO2 + 5,10-Methylenetetrahydrofolate + NADH + Ammonium  (cytosol)
   Genes: k141_92_198 or (k141_113_2 and k141_187_52 and k141_25_12) or (k141_187_52 and k141_25_12 and k141_9_14) or (k141_113_2 and k141_187_52 and k141_25_12 and k141_92_198) or (k141_187_52 and k141_25_12 and k141_92_198 and k141_9_14)
   Rhea 27758, 27759; KEGG R01221; MetaNetX MNXR100330

8. Methylenetetrahydrofolate dehydrogenase (NADP), EC 1.5.1.5
   5,10-Methylenetetrahydrofolate + NADP+ <=> 5,10-Methenyltetrahydrofolate + NADPH  (cytosol)
   Genes: k141_199_3 or k141_70_24
   Rhea 22812, 22813; KEGG R01220; MetaNetX MNXR101749

9. Methenyltetrahydrofolate cyclohydrolase, EC 1.5.1.15, 3.5.4.9
   H2O + 5,10-Methenyltetrahydrofolate => 10-Formyltetrahydrofolate + H+  (cytosol)
   Genes: k141_199_3
   Rhea 23700, 23701; KEGG R01655; MetaNetX MNXR101748

10. Tetrahydrofolate aminomethyltransferase, EC 2.1.2.10
   H2O + 5,10-Methenyltetrahydrofolate => 5-Formyltetrahydrofolate + H+  (cytosol)
   Genes: k141_70_21
   Rhea 34767, 34768; KEGG R02300; MetaNetX MNXR99614

11. Aminomethyltransferase, EC 2.1.2.10
   5-Formyltetrahydrofolate + H+ => H2O + 5,10-Methenyltetrahydrofolate  (cytosol)
   Genes: k141_103_28 or k141_25_12
   Rhea 34767, 34768; KEGG R02300; MetaNetX MNXR99614

12. 5 formethyltetrahydrofolate cyclo ligase, EC 6.3.3.2
   5-Formyltetrahydrofolate + ATP => ADP + 5,10-Methenyltetrahydrofolate + Phosphate  (cytosol)
   Genes: k141_103_28
   Rhea 10488, 10489; KEGG R02301; MetaNetX MNXR99668

13. 5-Formyltetrahydrofolate, EC 2.1.2.5
   5-Formyltetrahydrofolate + L-Glutamate => N-Formyl-L-glutamate + 5,6,7,8-Tetrahydrofolate  (cytosol)
   Genes: k141_92_5
   Rhea 23240, 23241; KEGG R03189; MetaNetX MNXR100282

14. Methylenetetrahydrofolate dehydrogenase  NAD, EC 1.5.1.15
   5,10-Methylenetetrahydrofolate + NAD+ => 5,10-Methenyltetrahydrofolate + NADH  (cytosol)
   Genes: k141_199_3 or k141_235_18
   Rhea 22892, 22893; KEGG R01218; MetaNetX MNXR101750

15. 5,10-methylenetetrahydrofolate reductase (NADH), EC 1.5.1.20
   2 H+ + 5,10-Methylenetetrahydrofolate + NADH => 5-Methyltetrahydrofolate + NAD+  (cytosol)
   Genes: k141_127_25
   Rhea 19821, 19822; KEGG R07168; MetaNetX MNXR101751

16. 5 10 methylenetetrahydrofolatereductase  NADPH, EC 1.5.1.20
   2 H+ + 5,10-Methylenetetrahydrofolate + NADPH => 5-Methyltetrahydrofolate + NADP+  (cytosol)
   Genes: k141_127_25 or k141_214_14
   Rhea 19817, 19818; KEGG R01224; MetaNetX MNXR101752

17. Glycolaldehyde dehydrogenase, EC 1.2.1.21
   Glycolaldehyde + H2O + NAD+ => Glycolate + 2 H+ + NADH  (cytosol)
   Rhea 20001, 20002; KEGG R01333; MetaNetX MNXR100060

18. 2-amino-4-hydroxy-6-hydroxymethyldihydropteridine diphosphokinase
   2 Amino 4 hydroxy 6 hydroxymethyl 7 8 dihydropteridine + ATP => 2 Amino 4 hydroxy 6 hydroxymethyl 7 8 dihydropteridine diphosphate + AMP + H+  (cytosol)
   Genes: k141_172_49 or k141_9_36
   MetaNetX MNXR138523

19. Dihydropteroate synthase, EC 2.5.1.15
   2 Amino 4 hydroxy 6 hydroxymethyl 7 8 dihydropteridine diphosphate + 4-Aminobenzoate => Dihydropteroate + Diphosphate  (cytosol)
   Genes: k141_27_28
   MetaNetX MNXR143108

Genes: k141_27_11, k141_27_28, k141_30_31, k141_103_28, k141_25_12, k141_92_3, k141_92_5, k141_21_68, k141_199_3, k141_70_24, k141_92_198, k141_113_2, k141_187_52, k141_9_14, k141_172_49, k141_9_36, k141_235_18, k141_127_25, k141_214_14, k141_70_21